One subsystem of SRR9275370.asm1 (Gibbons-Lab/2021_microbiome_course_data), a genome-scale metabolic model of an organism or community that the file does not name: 73 reactions and 1 gene.
The model file names no subsystems; reactions are grouped by the subsystem or pathway that their identifiers have in BiGG, VMH, KEGG or MetaCyc, so a group may be only a fragment of its pathway.

reaction | equation | compartment | EC | gene rule | PMID
3R  3 Hydroxyacyl CoANADP oxidoreductase | 3 oxo 4Z decenoyl CoA + H+ + Nicotinamide adenine dinucleotide phosphate - reduced <=> 3 Hydroxy 4Z decenoyl CoA + Nicotinamide adenine dinucleotide phosphate | cytosol | - | - | -
3 hydroxyacyl Coa dehydratase   R  3 hydroxy  4Z  decenyl CoA | 3 Hydroxy 4Z decenoyl CoA <=> 2 trans 4 cis decadienoyl CoA + H2O | cytosol | - | - | -
R hydroxy phenyl acyl CoA thioesterase  C101 | 3 Hydroxy 4Z decenoyl CoA + H2O => 3 Hydroxy 4Z decenic acid + Coenzyme A + H+ | cytosol | - | k141_32_1 | -
R 3 Hydroxyacid Acyl CoA Synthetase  C101 | 3 Hydroxy 4Z decenic acid + ATP + Coenzyme A => 3 Hydroxy 4Z decenoyl CoA + AMP + Diphosphate | cytosol | - | - | -
R  Hydroxyacyl CoANADP oxidoreductase | 3 oxo 5Z tetradecenyl CoA + H+ + Nicotinamide adenine dinucleotide phosphate - reduced <=> 3 hydroxy 5Z tetradecenyl CoA + Nicotinamide adenine dinucleotide phosphate | cytosol | - | - | -
3 hydroxyacyl Coa dehydratase   3R  3 hydroxy  5Z  tetradecenyl CoA | 3 hydroxy 5Z tetradecenyl CoA <=> H2O + Trans cis tetradeca 2 5 dienoyl CoA | cytosol | - | - | -
R hydroxy acyl CoA thioesterase  C141 | 3 hydroxy 5Z tetradecenyl CoA + H2O => 3 hydroxy 5Z tetradecenic acid + Coenzyme A + H+ | cytosol | - | k141_32_1 | -
R 3 Hydroxyacid Acyl CoA Synthetase  C141 | 3 hydroxy 5Z tetradecenic acid + ATP + Coenzyme A => 3 hydroxy 5Z tetradecenyl CoA + AMP + Diphosphate | cytosol | - | - | -
3R  3 Hydroxyacyl CoANADP oxidoreductase | 3 oxoheptanoyl CoA + H+ + Nicotinamide adenine dinucleotide phosphate - reduced <=> 3 Hydroxyheptanoyl CoA + Nicotinamide adenine dinucleotide phosphate | cytosol | - | - | -
3 hydroxyacyl Coa dehydratase   3R  3 hydroxyheptanoyl CoA | 3 Hydroxyheptanoyl CoA <=> H2O + Hep 2 enoyl CoA | cytosol | - | - | -
R hydroxy acyl CoA thioesterase  C70 | 3 Hydroxyheptanoyl CoA + H2O => 3 hydroxyheptanoic acid + Coenzyme A + H+ | cytosol | - | k141_32_1 | -
R 3 Hydroxyacid Acyl CoA Synthetase  C70 | 3 hydroxyheptanoic acid + ATP + Coenzyme A => 3 Hydroxyheptanoyl CoA + AMP + Diphosphate | cytosol | - | - | -
3R  3 Hydroxyacyl CoANADP oxidoreductase | 3 Oxononanoyl CoA + H+ + Nicotinamide adenine dinucleotide phosphate - reduced <=> 3 Hydroxynonanoyl CoA + Nicotinamide adenine dinucleotide phosphate | cytosol | - | - | -
3 hydroxyacyl Coa dehydratase   3R  3 hydroxynonanoyl CoA | 3 Hydroxynonanoyl CoA <=> H2O + Nona 2 enoyl CoA | cytosol | - | - | -
R hydroxy acyl CoA thioesterase  C90 | 3 Hydroxynonanoyl CoA + H2O => 3 hydroxynonanoic acid + Coenzyme A + H+ | cytosol | - | k141_32_1 | -
R 3 Hydroxyacid Acyl CoA Synthetase  C90 | 3 hydroxynonanoic acid + ATP + Coenzyme A => 3 Hydroxynonanoyl CoA + AMP + Diphosphate | cytosol | - | - | -
R  Hydroxyacyl CoANADP oxidoreductase | 3 Oxophenyldecanoyl CoA + H+ + Nicotinamide adenine dinucleotide phosphate - reduced <=> 3 Hydroxyphenyldecanoyl CoA + Nicotinamide adenine dinucleotide phosphate | cytosol | - | - | -
3 hydroxyacyl Coa dehydratase   3R  3 hydroxyphenyldecanoyl CoA | 3 Hydroxyphenyldecanoyl CoA <=> H2O + Phenyl deca 2 enoyl CoA | cytosol | - | - | -
R hydroxy phenyl acyl CoA thioesterase  Phenyl C100 | 3 Hydroxyphenyldecanoyl CoA + H2O => 3 Hydroxy 10 phenyldecanoic acid + Coenzyme A + H+ | cytosol | - | k141_32_1 | -
R 3 Hydroxyacid Acyl CoA Synthetase  Phenyl C100 | 3 Hydroxy 10 phenyldecanoic acid + ATP + Coenzyme A => 3 Hydroxyphenyldecanoyl CoA + AMP + Diphosphate | cytosol | - | - | -
R  Hydroxyacyl CoANADP oxidoreductase | 3 Oxophenylbutanoyl CoA + H+ + Nicotinamide adenine dinucleotide phosphate - reduced <=> 3 Hydroxyphenylbutanoyl CoA + Nicotinamide adenine dinucleotide phosphate | cytosol | - | - | -
3 hydroxyacyl Coa dehydratase   3R  3 hydroxyphenylbutanoyl CoA | 3 Hydroxyphenylbutanoyl CoA <=> H2O + 4 Phenyl but 2 enoyl CoA | cytosol | - | - | -
R hydroxy phenyl acyl CoA thioesterase  Phenyl C40 | 3 Hydroxyphenylbutanoyl CoA + H2O => 3 Hydroxyphenylbutanoic acid + Coenzyme A + H+ | cytosol | - | k141_32_1 | -
R 3 Hydroxyacid Acyl CoA Synthetase  Phenyl C40 | 3 Hydroxyphenylbutanoic acid + ATP + Coenzyme A => 3 Hydroxyphenylbutanoyl CoA + AMP + Diphosphate | cytosol | - | - | -
R  Hydroxyacyl CoANADP oxidoreductase | 3 Oxophenylpentanoyl CoA + H+ + Nicotinamide adenine dinucleotide phosphate - reduced <=> 3 Hydroxyphenylpentanoyl CoA + Nicotinamide adenine dinucleotide phosphate | cytosol | - | - | -
3 hydroxyacyl Coa dehydratase   3R  3 hydroxyphenylpentanoyl CoA | 3 Hydroxyphenylpentanoyl CoA <=> H2O + Phenyl pent 2 enoyl CoA | cytosol | - | - | -
R hydroxy phenyl acyl CoA thioesterase  Phenyl C50 | 3 Hydroxyphenylpentanoyl CoA + H2O => 3 Hydroxy 5 phenylpentanoic acic + Coenzyme A + H+ | cytosol | - | k141_32_1 | -
R 3 Hydroxyacid Acyl CoA Synthetase  Phenyl C50 | 3 Hydroxy 5 phenylpentanoic acic + ATP + Coenzyme A => 3 Hydroxyphenylpentanoyl CoA + AMP + Diphosphate | cytosol | - | - | -
R  Hydroxyacyl CoANADP oxidoreductase | 3 Oxophenylhexanoyl CoA + H+ + Nicotinamide adenine dinucleotide phosphate - reduced <=> 3 Hydroxyphenylhexanoyl CoA + Nicotinamide adenine dinucleotide phosphate | cytosol | - | - | -
3 hydroxyacyl Coa dehydratase   3R  3 hydroxyphenylhexanoyl CoA | 3 Hydroxyphenylhexanoyl CoA <=> H2O + Phenyl hexa 2 enoyl CoA | cytosol | - | - | -
R hydroxy phenyl acyl CoA thioesterase  Phenyl C60 | 3 Hydroxyphenylhexanoyl CoA + H2O => 3 Hydroxy 6 phenylhexanoic acid + Coenzyme A + H+ | cytosol | - | k141_32_1 | -
R 3 Hydroxyacid Acyl CoA Synthetase  Phenyl C60 | 3 Hydroxy 6 phenylhexanoic acid + ATP + Coenzyme A => 3 Hydroxyphenylhexanoyl CoA + AMP + Diphosphate | cytosol | - | - | -
R  Hydroxyacyl CoANADP oxidoreductase | 3 Oxophenylheptanoyl CoA + H+ + Nicotinamide adenine dinucleotide phosphate - reduced <=> 3 Hydroxyphenylheptanoyl CoA + Nicotinamide adenine dinucleotide phosphate | cytosol | - | - | -
3 hydroxyacyl Coa dehydratase   3R  3 hydroxyphenylheptanoyl CoA | 3 Hydroxyphenylheptanoyl CoA <=> H2O + Phenyl hepta 2 enoyl CoA | cytosol | - | - | -
R hydroxy phenyl acyl CoA thioesterase  Phenyl C70 | 3 Hydroxyphenylheptanoyl CoA + H2O => 3 Hydroxy 7 phenylheptanoic acid + Coenzyme A + H+ | cytosol | - | k141_32_1 | -
R 3 Hydroxyacid Acyl CoA Synthetase  Phenyl C70 | 3 Hydroxy 7 phenylheptanoic acid + ATP + Coenzyme A => 3 Hydroxyphenylheptanoyl CoA + AMP + Diphosphate | cytosol | - | - | -
R  Hydroxyacyl CoANADP oxidoreductase | 3 Oxophenyloctanoyl CoA + H+ + Nicotinamide adenine dinucleotide phosphate - reduced <=> 3 Hydroxyphenyloctanoyl CoA + Nicotinamide adenine dinucleotide phosphate | cytosol | - | - | -
3 hydroxyacyl Coa dehydratase   3R  3 hydroxyphenyloctanoyl CoA | 3 Hydroxyphenyloctanoyl CoA <=> H2O + Phenyl octa 2 enoyl CoA | cytosol | - | - | -
R hydroxy phenyl acyl CoA thioesterase  Phenyl C80 | 3 Hydroxyphenyloctanoyl CoA + H2O => 3 Hydroxy 8 phenyloctanoic acid + Coenzyme A + H+ | cytosol | - | k141_32_1 | -
R 3 Hydroxyacid Acyl CoA Synthetase  Phenyl C80 | 3 Hydroxy 8 phenyloctanoic acid + ATP + Coenzyme A => 3 Hydroxyphenyloctanoyl CoA + AMP + Diphosphate | cytosol | - | - | -
R  Hydroxyacyl CoANADP oxidoreductase | 3 Oxophenylnonanoyl CoA + H+ + Nicotinamide adenine dinucleotide phosphate - reduced <=> 3 Hydroxyphenylnonanoyl CoA + Nicotinamide adenine dinucleotide phosphate | cytosol | - | - | -
3 hydroxyacyl Coa dehydratase   3R  3 hydroxyphenylnonanoyl CoA | 3 Hydroxyphenylnonanoyl CoA <=> H2O + Phenyl nona 2 enoyl CoA | cytosol | - | - | -
R hydroxy phenyl acyl CoA thioesterase  Phenyl C90 | 3 Hydroxyphenylnonanoyl CoA + H2O => 3 Hydroxy 9 phenylnonanoic acid + Coenzyme A + H+ | cytosol | - | k141_32_1 | -
R 3 Hydroxyacid Acyl CoA Synthetase  Phenyl C90 | 3 Hydroxy 9 phenylnonanoic acid + ATP + Coenzyme A => 3 Hydroxyphenylnonanoyl CoA + AMP + Diphosphate | cytosol | - | - | -
R  Hydroxyacyl CoANADP oxidoreductase | 3 Oxo 6 acetylthiohexanoyl CoA + H+ + Nicotinamide adenine dinucleotide phosphate - reduced <=> 3 Hydroxy 6 acetylthiohexanoyl CoA + Nicotinamide adenine dinucleotide phosphate | cytosol | - | - | -
3 hydroxyacyl Coa dehydratase   3R  3 hydroxy 6 acetylthiohexanoyl CoA | 3 Hydroxy 6 acetylthiohexanoyl CoA <=> 6 acetylthiohex 2 enoyl CoA + H2O | cytosol | - | - | -
R hydroxy acetylthio acyl CoA thioesterase  Acetylthio C60 | 3 Hydroxy 6 acetylthiohexanoyl CoA + H2O => 3 Hydroxy 6acetylthiohexanoic acid + Coenzyme A + H+ | cytosol | - | k141_32_1 | -
R 3 Hydroxyacid Acyl CoA Synthetase  Acetylthio C60 | 3 Hydroxy 6acetylthiohexanoic acid + ATP + Coenzyme A => 3 Hydroxy 6 acetylthiohexanoyl CoA + AMP + Diphosphate | cytosol | - | - | -
R 3 Hydroxyacid Acyl CoA Synthetase  C100 | 3 hydroxydecanoic acid + ATP + Coenzyme A => (R)-Hydroxydecanoyl-CoA + AMP + Diphosphate | cytosol | - | - | -
R hydroxy acyl CoA thioesterase  C100 | (R)-Hydroxydecanoyl-CoA + H2O => 3 hydroxydecanoic acid + Coenzyme A + H+ | cytosol | - | k141_32_1 | -
R 3 Hydroxyacid Acyl CoA Synthetase  C120 | 3 Hydroxydodecanoic acid + ATP + Coenzyme A => (R)-3-Hydroxydodecanoyl-CoA + AMP + Diphosphate | cytosol | - | - | -
R hydroxy acyl CoA thioesterase  C120 | (R)-3-Hydroxydodecanoyl-CoA + H2O => 3 Hydroxydodecanoic acid + Coenzyme A + H+ | cytosol | - | k141_32_1 | -
R 3 Hydroxyacid Acyl CoA Synthetase  C121 | 3 Hydroxydodecanoic 5 en acid + ATP + Coenzyme A => (R)-Hydroxydodecanoyl-5-en-CoA + AMP + Diphosphate | cytosol | - | - | -
R hydroxy acyl CoA thioesterase  C121 | (R)-Hydroxydodecanoyl-5-en-CoA + H2O => 3 Hydroxydodecanoic 5 en acid + Coenzyme A + H+ | cytosol | - | k141_32_1 | -
R 3 Hydroxyacid Acyl CoA Synthetase  C121d6 | 3 Hydroxydodecanoic 6 en acid + ATP + Coenzyme A => 3 hydroxy 6Z dodedecenyl CoA + AMP + Diphosphate | cytosol | - | - | -
R hydroxy acyl CoA thioesterase  C121d6 | 3 hydroxy 6Z dodedecenyl CoA + H2O => 3 Hydroxydodecanoic 6 en acid + Coenzyme A + H+ | cytosol | - | k141_32_1 | -
R 3 Hydroxyacid Acyl CoA Synthetase  C140 | 3 Hydroxytetradecanoic acid + ATP + Coenzyme A => (R)-3-hydroxytetradecanoyl-coa + AMP + Diphosphate | cytosol | - | - | -
R hydroxy acyl CoA thioesterase  C140 | (R)-3-hydroxytetradecanoyl-coa + H2O => 3 Hydroxytetradecanoic acid + Coenzyme A + H+ | cytosol | - | k141_32_1 | -
R 3 Hydroxyacid Acyl CoA Synthetase  C141 | 3 hydroxy cis myristol 7 en + ATP + Coenzyme A => (R)-3-hydroxy-cis-myristol-7-eoyl-CoA + AMP + Diphosphate | cytosol | - | - | -
R hydroxy acyl CoA thioesterase  C141 | (R)-3-hydroxy-cis-myristol-7-eoyl-CoA + H2O => 3 hydroxy cis myristol 7 en + Coenzyme A + H+ | cytosol | - | k141_32_1 | -
R 3 Hydroxyacid Acyl CoA Synthetase  C142 | 3 hydroxy 5Z 8Z tetradecedienic acid + ATP + Coenzyme A => 3 hydroxy 5Z 8Z tetradecedienyl CoA + AMP + Diphosphate | cytosol | - | - | -
3 hydroxyacyl Coa dehydratase   3R  3 hydroxy 5Z 8Z  tetradecedienyl CoA | 3 hydroxy 5Z 8Z tetradecedienyl CoA <=> H2O + Trans cis cis tetradec 2 5 8 trienoyl CoA | cytosol | - | - | -
R hydroxy acyl CoA thioesterase  C142 | 3 hydroxy 5Z 8Z tetradecedienyl CoA + H2O => 3 hydroxy 5Z 8Z tetradecedienic acid + Coenzyme A + H+ | cytosol | - | k141_32_1 | -
R 3 Hydroxyacid Acyl CoA Synthetase  C160 | 3 Hydroxyhexadecanoic acid + ATP + Coenzyme A => 3 Hydroxyhexadecanoyl CoA + AMP + Diphosphate | cytosol | - | - | -
R hydroxy acyl CoA thioesterase  C160 | 3 Hydroxyhexadecanoyl CoA + H2O => 3 Hydroxyhexadecanoic acid + Coenzyme A + H+ | cytosol | - | k141_32_1 | -
R 3 Hydroxyacid Acyl CoA Synthetase  C50 | 3 Hydroxypentanoic acid + ATP + Coenzyme A => 3 Hydroxpypentoyl CoA + AMP + Diphosphate | cytosol | - | - | -
R hydroxy acyl CoA thioesterase  C50 | 3 Hydroxpypentoyl CoA + H2O => 3 Hydroxypentanoic acid + Coenzyme A + H+ | cytosol | - | k141_32_1 | -
R 3 Hydroxyacid Acyl CoA Synthetase  C60 | 3 hydroxyhexanoic acid + ATP + Coenzyme A => (R)-Hydroxyhexanoyl-CoA + AMP + Diphosphate | cytosol | - | - | -
R hydroxy acyl CoA thioesterase  C60 | (R)-Hydroxyhexanoyl-CoA + H2O => 3 hydroxyhexanoic acid + Coenzyme A + H+ | cytosol | - | k141_32_1 | -
R 3 Hydroxyacid Acyl CoA Synthetase  C80 | 3 hydroxyoctanoic acid + ATP + Coenzyme A => (R)-Hydroxyoctanoyl-CoA + AMP + Diphosphate | cytosol | - | - | -
R hydroxy acyl CoA thioesterase  C80 | (R)-Hydroxyoctanoyl-CoA + H2O => 3 hydroxyoctanoic acid + Coenzyme A + H+ | cytosol | - | k141_32_1 | -
R 3 Hydroxyacid Acyl CoA Synthetase  Acetylthio C40 | 3 Hydroxy 4 acetylthiobutanoic acid + ATP + Coenzyme A => 3 Hydroxy 4 acetylthiobutanyl CoA + AMP + Diphosphate | cytosol | - | - | -
R hydroxy acetylthio acyl CoA thioesterase  Acetylthio C40 | 3 Hydroxy 4 acetylthiobutanyl CoA + H2O => 3 Hydroxy 4 acetylthiobutanoic acid + Coenzyme A + H+ | cytosol | - | k141_32_1 | -

Subsystem: PHAs Metabolism